. (ModelSEED/MicrobiomeNotebooks): Methane metabolism
Organism: an organism or community that the file does not name
11 reactions and 7 genes.
The model file names no subsystems; reactions are grouped by the subsystem or pathway that their identifiers have in BiGG, VMH, KEGG or MetaCyc, so a group may be only a fragment of its pathway.

- GSH + Formaldehyde <-> S-(Hydroxymethyl)glutathione in the cytosol. S-(hydroxymethyl)glutathione synthase (EC 4.4.1.22), no gene assigned.
- H+ + 3-Sulfopyruvate -> CO2 + Sulfoacetaldehyde in the cytosol. sulfopyruvate carboxy-lyase (EC 4.1.1.79), no gene assigned.
- ATP + L-Threonine + 7-mercaptoheptanoic acid -> ADP + Phosphate + H+ + 7-mercaptoheptanoylthreonine in the cytosol. 7-mercaptoheptanoylthreonine synthase, no gene assigned.
- 7-mercaptoheptanoylthreonine + ATP -> ADP + HTP in the cytosol. coenzyme b synthatse (EC 2.7.1.-), no gene assigned.
- 7,8-didemethyl-8-hydroxy-5-deazariboflavin + lactyl-(2)-diphospho-(5')-guanosine -> H+ + GMP + 10-[(2S,3S,4R)-5-{[(1S)-1-carboxylatoethyl phosphonato]oxy}-2,3,4-trihydroxypentyl]-8-hydroxy- 2,4-dioxo-2H,3H,4H,10H-pyrimido[4,5-b]quinolin-3-ide in the cytosol. (2S)-lactyl-2-diphospho-5'-guanosine:7,8-didemethyl-8-hydroxy-5-deazariboflavin lactylphosphotransferase (EC 2.7.8.28), no gene assigned.
- 10-[(2S,3S,4R)-5-{[(1S)-1-carboxylatoethyl phosphonato]oxy}-2,3,4-trihydroxypentyl]-8-hydroxy- 2,4-dioxo-2H,3H,4H,10H-pyrimido[4,5-b]quinolin-3-ide + L-Glutamate + GTP -> Coenzyme F420-1 + Phosphate + GDP + H+ in the cytosol. L-glutamate:coenzyme F420-0 ligase (GDP-forming) (EC 6.3.2.31), no gene assigned.
- L-Glutamate + GTP + Coenzyme F420-1 -> Phosphate + GDP + H+ + Coenzyme F420 in the cytosol. L-glutamate:coenzyme F420-1 ligase (GDP-forming) (EC 6.3.2.34), no gene assigned.
- Coenzyme F420 + ATP + L-Glutamate -> ADP + Phosphate + H+ + 5-O-({[(2S)-1-{[(1S)-1-carboxylato-4-{[(1S)-1-carboxylato-4-{[(1S)-1,3-dicarboxylatopropyl]amino}-4-oxobutyl]amino}-4-oxobutyl]amino}-1-oxopropan-2-yl]oxy}phosphinato)-1-deoxy-1-(8-hydroxy-2,4-dioxo-2H-pyrimido[4,5-b]quinolin-3-id-10(4H)-yl)-D-ribitol in the cytosol. L-glutamate:coenzyme gamma-F420-2 (ADP-forming) (EC 6.3.2.32), no gene assigned.
- ATP + D-fructose-6-phosphate -> ADP + H+ + D-fructose-1,6-bisphosphate in the cytosol. ATP:D-fructose-6-phosphate 1-phosphotransferase (EC 2.7.1.11), encoded by HPMDBE_16695 or HPMDBE_19965 or HPMDBE_21355.
- H2O + D-fructose-1,6-bisphosphate -> Phosphate + D-fructose-6-phosphate in the cytosol. D-Fructose-1,6-bisphosphate 1-phosphohydrolase (EC 3.1.3.11), encoded by HPMDBE_20910.
- D-fructose-1,6-bisphosphate <-> Glycerone-phosphate + Glyceraldehyde3-phosphate in the cytosol. D-fructose-1,6-bisphosphate D-glyceraldehyde-3-phosphate-lyase (glycerone-phosphate-forming) (EC 4.1.2.13), encoded by HPMDBE_11270 or HPMDBE_08860 or HPMDBE_19985.